Steroid biosynthesis in Yarrowia lipolytica
Subsystem of Genome-scale model of Yarrowia lipolytica W29 (yhong075-sketch/iyali26_gem), a genome-scale metabolic model of Yarrowia lipolytica. It holds 41 reactions and 21 genes.

reaction | equation | compartment | EC | gene rule | PMID
R103: acyl-CoA:sterol acyltransferase (oleoyl-CoA:episterol), ER membrane | oleoyl-CoA + episterol ⇌ CoA + episteryl oleate | endosomal membrane | 2.3.1.26 | YALI1_F09747g | -
R104: acyl-CoA:sterol acyltransferase (oleoyl-CoA:ergosterol), ER membrane | oleoyl-CoA + ergosterol ⇌ CoA + ergosteryl oleate | endosomal membrane | 2.3.1.26 | YALI1_F09747g | -
R105: acyl-CoA:sterol acyltransferase (oleoyl-CoA:fecosterol), ER membrane | oleoyl-CoA + fecosterol ⇌ CoA + fecosteryl oleate | endosomal membrane | 2.3.1.26 | YALI1_F09747g | -
R106: acyl-CoA:sterol acyltransferase (oleoyl-CoA:lanosterol), ER membrane | oleoyl-CoA + lanosterol ⇌ CoA + lanosteryl oleate | endosomal membrane | 2.3.1.26 | YALI1_F09747g | -
R107: acyl-CoA:sterol acyltransferase (oleoyl-CoA:zymosterol), ER membrane | oleoyl-CoA + zymosterol ⇌ CoA + zymosteryl oleate | endosomal membrane | 2.3.1.26 | YALI1_F09747g | -
R108: acyl-CoA:sterol acyltransferase (palmitoleoyl-CoA:episterol), ER membrane | episterol + palmitoleoyl-CoA ⇌ CoA + episteryl palmitoleate | endosomal membrane | 2.3.1.26 | YALI1_F09747g | -
R109: acyl-CoA:sterol acyltransferase (palmitoleoyl-CoA:ergosterol), ER membrane | ergosterol + palmitoleoyl-CoA ⇌ CoA + ergosteryl palmitoleate | endosomal membrane | 2.3.1.26 | YALI1_F09747g | -
R110: acyl-CoA:sterol acyltransferase (palmitoleoyl-CoA:fecosterol), ER membrane | fecosterol + palmitoleoyl-CoA ⇌ CoA + fecosteryl palmitoleate | endosomal membrane | 2.3.1.26 | YALI1_F09747g | -
R111: acyl-CoA:sterol acyltransferase (palmitoleoyl-CoA:lanosterol), ER membrane | lanosterol + palmitoleoyl-CoA ⇌ CoA + lanosteryl palmitoleate | endosomal membrane | 2.3.1.26 | YALI1_F09747g | -
R112: acyl-CoA:sterol acyltransferase (palmitoleoyl-CoA:zymosterol), ER membrane | zymosterol + palmitoleoyl-CoA ⇌ CoA + zymosteryl palmitoleate | endosomal membrane | 2.3.1.26 | YALI1_F09747g | -
R188: C-s24 sterol reductase | H+_p+1 + NADPH + ergosta-5,7,22,24(28)-tetraen-3beta-ol → NADP(+)_C21H28N7O17P3 + ergosterol | endoplasmic reticulum | 1.3.1.71 | YALI1_D24361g | -
R519: lanosterol synthase | (S)-2,3-epoxysqualene → lanosterol | cytoplasm | 5.4.99.7, 5.4.99.- | YALI1_F06787g | -
R251: cytochrome P450 lanosterol 14-alpha-demethylase (NADP) | 3 H+_p+1 + 3 NADPH + 3 oxygen + lanosterol → 4 H2O + formate + 3 NADP(+)_C21H28N7O17P3 + 4,4-dimethyl-5alpha-cholesta-8,14,24-trien-3beta-ol | cytoplasm | 1.14.13.70, 1.14.14.154, 1.6.2.2, 1.6.2.4 | YALI1_D05474g and YALI1_B07094g and (COBRAProtein214 or COBRAProtein213) and YALI1_D15063g | -
R176: C-14 sterol reductase | H+_p+1 + NADPH + 4,4-dimethyl-5alpha-cholesta-8,14,24-trien-3beta-ol → NADP(+)_C21H28N7O17P3 + 14-demethyllanosterol | cytoplasm | 1.3.1.70 | COBRAProtein211 | -
R185: C-4 sterol methyl oxidase (4,4-dimethylzymosterol) | 3 H+_p+1 + 3 NADPH + 3 oxygen + 14-demethyllanosterol → 4 H2O + 3 NADP(+)_C21H28N7O17P3 + 4beta-methylzymosterol-4alpha-carboxylic acid | cytoplasm | 1.14.13.72 | YALI1_F14958g | -
R179: C-3 sterol dehydrogenase (4-methylzymosterol) | NADP(+)_C21H28N7O17P3 + 4beta-methylzymosterol-4alpha-carboxylic acid → H+_p+1 + NADPH + CO2 + 3-dehydro-4-methylzymosterol | cytoplasm | 1.1.1.170 | YALI1_C30514g | -
R177: C-22 sterol desaturase (NADP) | H+_p+1 + NADPH + oxygen + ergosta-5,7,24(28)-trien-3beta-ol → 2 H2O + NADP(+)_C21H28N7O17P3 + ergosta-5,7,22,24(28)-tetraen-3beta-ol | cytoplasm | 1.14.19.41, 1.6.2.2 | (COBRAProtein214 or COBRAProtein213) and YALI1_A18344g and YALI1_D15063g | -
R178: C-3 sterol dehydrogenase | NADP(+)_C21H28N7O17P3 + zymosterol intermediate 1c → H+_p+1 + NADPH + CO2 + zymosterol intermediate 2 | cytoplasm | 1.1.1.170 | YALI1_C30514g | -
R180: C-3 sterol keto reductase (4-methylzymosterol) | H+_p+1 + NADPH + 3-dehydro-4-methylzymosterol → NADP(+)_C21H28N7O17P3 + 4alpha-methylzymosterol | cytoplasm | 1.1.1.270 | COBRAProtein217 | -
R182: C-4 methyl sterol oxidase | H+_p+1 + NADPH + oxygen + 4alpha-methylzymosterol → H2O + NADP(+)_C21H28N7O17P3 + zymosterol intermediate 1a | cytoplasm | 1.14.13.72 | YALI1_F14958g | -
R183: C-4 methyl sterol oxidase | H+_p+1 + NADPH + oxygen + zymosterol intermediate 1a → 2 H2O + NADP(+)_C21H28N7O17P3 + zymosterol intermediate 1b | cytoplasm | 1.14.13.72 | YALI1_F14958g | -
R184: C-4 methyl sterol oxidase | H+_p+1 + NADPH + oxygen + zymosterol intermediate 1b → H2O + NADP(+)_C21H28N7O17P3 + zymosterol intermediate 1c | cytoplasm | 1.14.13.72 | YALI1_F14958g | -
R181: C-3 sterol keto reductase (zymosterol) | H+_p+1 + NADPH + zymosterol intermediate 2 → NADP(+)_C21H28N7O17P3 + zymosterol | cytoplasm | 1.1.1.270 | COBRAProtein217 | -
R716: S-adenosyl-methionine delta-24-sterol-c-methyltransferase | S-adenosyl-L-methionine + zymosterol → S-adenosyl-L-homocysteine + fecosterol + H+_p+1 | cytoplasm | 2.1.1.41 | COBRAProtein613 | -
R186: C-5 sterol desaturase | H+_p+1 + NADPH + oxygen + episterol → 2 H2O + NADP(+)_C21H28N7O17P3 + ergosta-5,7,24(28)-trien-3beta-ol | cytoplasm | 1.14.21.6 | YALI1_D26496g | -
R739: squalene synthase | 7 H+_p+1 + NADPH + 2 farnesyl diphosphate → NADP(+)_C21H28N7O17P3 + 2 diphosphate + squalene | cytoplasm | 2.5.1.21 | COBRAProtein627 | -
R187: C-8 sterol isomerase | fecosterol → episterol | cytoplasm | 5.-.-.- | YALI1_B22375g or YALI1_E38034g | -
R737: squalene epoxidase (NAD) | oxygen + NADH + squalene → H2O + (S)-2,3-epoxysqualene + NAD | endoplasmic reticulum | 1.14.13.132, 1.14.14.17, 1.6.2.2 | YALI1_E18961g and (COBRAProtein214 or COBRAProtein213) and YALI1_D15063g | -
R738: squalene epoxidase (NADP) | H+_p+1 + NADPH + oxygen + squalene → NADP(+)_C21H28N7O17P3 + H2O + (S)-2,3-epoxysqualene | endoplasmic reticulum | 1.14.13.132, 1.14.14.17 | YALI1_E18961g | -
R1557: ergosteryl ester hydrolase (16:1), lipid particle | ergosteryl palmitoleate + H2O → ergosterol + palmitoleate | lipid particle | - | YALI1_E37982g or COBRAProtein895 | -
R1558: ergosteryl ester hydrolase (18:1), lipid particle | H2O + ergosteryl oleate → ergosterol + oleate | lipid particle | - | YALI1_E37982g or COBRAProtein895 | -
R1559: episteryl ester hydrolase (16:1), lipid particle | H2O + episteryl palmitoleate → palmitoleate + episterol | lipid particle | - | COBRAProtein895 | -
R1560: episteryl ester hydrolase (18:1), lipid particle | H2O + episteryl oleate → oleate + episterol | lipid particle | - | COBRAProtein895 | -
R1561: fecosteryl ester hydrolase (16:1), lipid particle | H2O + fecosteryl palmitoleate → palmitoleate + fecosterol | lipid particle | - | COBRAProtein895 | -
R1562: fecosteryl ester hydrolase (18:1), lipid particle | H2O + fecosteryl oleate → oleate + fecosterol | lipid particle | - | COBRAProtein895 | -
R1563: lanosteryl ester hydrolase (16:1), lipid particle | H2O + lanosteryl palmitoleate → palmitoleate + lanosterol | lipid particle | - | COBRAProtein895 | -
R1564: lanosteryl ester hydrolase (18:1), lipid particle | H2O + lanosteryl oleate → oleate + lanosterol | lipid particle | - | COBRAProtein895 | -
R1565: zymosteryl ester hydrolase (16:1), lipid particle | H2O + zymosteryl palmitoleate → palmitoleate + zymosterol | lipid particle | - | COBRAProtein895 | -
R1566: zymosteryl ester hydrolase (18:1), lipid particle | H2O + zymosteryl oleate → oleate + zymosterol | lipid particle | - | COBRAProtein895 | -
R1567: zymosteryl ester hydrolase (16:1), cell envelope | H2O + zymosteryl palmitoleate → zymosterol + palmitoleate | endosome | - | COBRAProtein895 | -
R1568: zymosteryl ester hydrolase (18:1), cell envelope | H2O + zymosteryl oleate → zymosterol + oleate | endosome | - | COBRAProtein895 | -